blankName (saracardoso/Metabolic_Models): Pool reactions
Organism: Homo sapiens
25 reactions and 19 genes.

1. MAR00010, EC 3.1.1.23
   1-acylglycerol-VLDL pool + H2O -> glycerol + fatty acid-VLDL pool  (cytosol)
   Genes: MGLL or ABHD12 or ABHD6 Closed in the default model.

2. MAR00011
   0.5 fatty acid-chylomicron pool + 0.5 fatty acid-VLDL pool -> fatty acid-uptake pool  (extracellular) Closed in the default model.

3. MAR00012
   fatty acid-uptake pool -> 0.0001 (10Z)-heptadecenoic acid + 0.0001 (11Z,14Z)-eicosadienoic acid + 0.0001 (11Z,14Z,17Z)-eicosatrienoic acid + 0.0001 (13Z)-eicosenoic acid + 0.0001 (13Z)-octadecenoic acid + 0.0001 (13Z,16Z)-docosadienoic acid + 0.0001 (4Z,7Z,10Z,13Z,16Z)-DPA + 0.0001 (6Z,9Z)-octadecadienoic acid + 0.0001 (6Z,9Z,12Z,15Z,18Z)-TPA + 0.0001 (6Z,9Z,12Z,15Z,18Z,21Z)-THA + 0.0001 (7Z)-octadecenoic acid + 0.0001 (7Z)-tetradecenoic acid + 0.0001 (9E)-tetradecenoic acid + 0.0001 (9Z,12Z,15Z,18Z)-TTA + 0.0001 (9Z,12Z,15Z,18Z,21Z)-TPA + 0.0001 10,13,16,19-docosatetraenoic acid + 0.0001 10,13,16-docosatriynoic acid + 0.0001 12,15,18,21-tetracosatetraenoic acid + 0.0001 13,16,19-docosatrienoic acid + 0.0001 7-palmitoleic acid + 0.0001 8,11-eicosadienoic acid + 0.0001 9-eicosenoic acid + 0.0001 9-heptadecylenic acid + 0.0001 adrenic acid + 0.0082 arachidonate + 0.0001 behenic acid + 0.0001 cerotic acid + 0.0001 cis-cetoleic acid + 0.0001 cis-erucic acid + 0.0001 cis-gondoic acid + 0.0001 cis-vaccenic acid + 0.0041 DHA + 0.002 dihomo-gamma-linolenate + 0.0001 DPA + 0.0001 eicosanoate + 0.0001 elaidate + 0.001 EPA + 0.0001 gamma-linolenate + 0.0001 henicosanoic acid + 0.0001 lauric acid + 0.0001 lignocerate + 0.1535 linoleate + 0.0092 linolenate + 0.0001 margaric acid + 0.0001 mead acid + 0.0338 myristic acid + 0.0001 nervonic acid + 0.0001 nonadecylic acid + 0.3837 oleate + 0.0001 omega-3-arachidonic acid + 0.3015 palmitate + 0.0522 palmitolate + 0.0001 pentadecylic acid + 0.0001 physeteric acid + 0.046 stearate + 0.0001 stearidonic acid + 0.0001 tricosanoic acid + 0.0001 tridecylic acid + 0.0001 ximenic acid  (extracellular) Closed in the default model.

4. MAR00013, EC 3.1.1.34
   HDL -> 20 cholesterol + 160 cholesterol-ester pool + HDL remnant  (extracellular)
   Genes: LPL Closed in the default model.

5. MAR00014, EC 3.1.1.34
   LDL -> 680 cholesterol + 1515 cholesterol-ester pool + LDL remnant  (extracellular)
   Genes: LPL Closed in the default model.

6. MAR00477
   2 bile-PC pool + PC-LD pool + PE-LD pool -> phospholipids extracellular pool  (extracellular) Closed in the default model.

7. MAR01185
   4(R)-hydroxy-dodec-(6Z)-enoate + CoA -> (2E)-dodecenoyl-CoA + H+ + O2  (mitochondria)

8. MAR01227
   4(S)-hydroxy-dodec-(6Z)-enoate + CoA -> (2E)-dodecenoyl-CoA + H+ + O2  (mitochondria)

9. MAR05233
   HDL remnant -> 2 apoA1 + 30 H+ + 90 PC-LD pool + 25 PE-LD pool + 30 PS-LD pool + 75 SM pool  (lysosome) Closed in the default model.

10. MAR05234
   2 apoA1 + 20 cholesterol + 160 cholesterol-ester pool + 30 H+ + 90 PC-LD pool + 25 PE-LD pool + 30 PS-LD pool + 75 SM pool -> HDL  (endoplasmic reticulum) Closed in the default model.

11. MAR05238
   LDL remnant -> 25 2-lysolecithin pool + apoB100 + 110 CDP-diacylglycerol-LD-PI pool + 220 H+ + 425 PC-LD pool + 30 PE-LD pool + 160 SM pool  (lysosome)

12. MAR05239
   25 2-lysolecithin pool + apoB100 + 110 CDP-diacylglycerol-LD-PI pool + 680 cholesterol + 1515 cholesterol-ester pool + 220 H+ + 425 PC-LD pool + 30 PE-LD pool + 160 SM pool -> LDL  (endoplasmic reticulum) Closed in the default model.

13. MAR05243
   VLDL remnant -> 165 2-lysolecithin pool + apoB100 + 7 apoE + 500 cholesterol + 1645 cholesterol-ester pool + H+ + 2165 PC-LD pool + 185 PE-LD pool + PI pool + 755 SM pool  (lysosome) Closed in the default model.

14. cholesterol-ester pool formation and breakdown
   cholesterol-ester pool <-> 0.0004 cholesterol-ester-10,13,16,19-docosa + 0.0004 cholesterol-ester-10,13,16-docosa + 0.0004 cholesterol-ester-10-hepta + 0.0004 cholesterol-ester-11,14,17-eico + 0.0004 cholesterol-ester-11,14-eicosa + 0.0004 cholesterol-ester-11-docose + 0.0004 cholesterol-ester-11-eico + 0.0004 cholesterol-ester-12,15,18,21-tetracosa + 0.0004 cholesterol-ester-13,16,19-doco + 0.0004 cholesterol-ester-13,16-docosa + 0.0004 cholesterol-ester-13-docose + 0.0004 cholesterol-ester-13-eicose + 0.0004 cholesterol-ester-13-octade + 0.0004 cholesterol-ester-15-tetra + 0.0278 cholesterol-ester-4,7,10,13,16,19-doco + 0.0038 cholesterol-ester-4,7,10,13,16-docosa + 0.0116 cholesterol-ester-5,8,11,14,17-eico + 0.0004 cholesterol-ester-5,8,11-eico + 0.0004 cholesterol-ester-5-tetra + 0.0004 cholesterol-ester-6,9,12,15,18,21-tetra + 0.0004 cholesterol-ester-6,9,12,15,18-tetraco + 0.0025 cholesterol-ester-6,9,12,15-octa + 0.0004 cholesterol-ester-6,9-octa + 0.0059 cholesterol-ester-7,10,13,16,19-docosa + 0.0014 cholesterol-ester-7,10,13,16-docosa + 0.0004 cholesterol-ester-7-hexa + 0.0004 cholesterol-ester-7-octade + 0.0004 cholesterol-ester-7-tetrade + 0.0115 cholesterol-ester-8,11,14,17-eico + 0.0004 cholesterol-ester-8,11-eico + 0.0004 cholesterol-ester-9,12,15,18,21-tetra + 0.0004 cholesterol-ester-9,12,15,18-tetraco + 0.0004 cholesterol-ester-9-eicose + 0.0004 cholesterol-ester-9-heptade + 0.0004 cholesterol-ester-9-octa + 0.0004 cholesterol-ester-9-tetrade + 0.1083 cholesterol-ester-arach + 0.025 cholesterol-ester-cis-vac + 0.0215 cholesterol-ester-dihomo-gamma + 0.0004 cholesterol-ester-docosa + 0.0004 cholesterol-ester-eico + 0.0029 cholesterol-ester-gamma-lin + 0.0004 cholesterol-ester-heneico + 0.0004 cholesterol-ester-hepta + 0.0004 cholesterol-ester-hexacosa + 0.0004 cholesterol-ester-hexecose + 0.0004 cholesterol-ester-laur + 0.1915 cholesterol-ester-lin + 0.0084 cholesterol-ester-linolen + 0.0133 cholesterol-ester-myrist + 0.0004 cholesterol-ester-nanode + 0.1545 cholesterol-ester-ol + 0.222 cholesterol-ester-palm + 0.0219 cholesterol-ester-palmn + 0.0004 cholesterol-ester-penta + 0.1498 cholesterol-ester-stea + 0.0004 cholesterol-ester-tetraco + 0.0004 cholesterol-ester-trico + 0.0004 cholesterol-ester-tridec  (lysosome)

15. MAR05244
   165 2-lysolecithin pool + apoB100 + 7 apoE + 500 cholesterol + 1645 cholesterol-ester pool + H+ + 2165 PC-LD pool + 185 PE-LD pool + PI pool + 755 SM pool + 10385 TAG-VLDL pool -> VLDL  (endoplasmic reticulum) Closed in the default model.

16. MAR05247
   chylomicron remnant -> 2-lysolecithin pool + apoB48 + apoE + 2 cholesterol + 3 cholesterol-ester pool + 2 H+ + PC-LD pool + PE-LD pool + PI pool + PS-LD pool + SM pool + 90 TAG-chylomicron pool  (lysosome) Closed in the default model.

17. MAR09022
   TAG-extraction -> 0.5 TAG-chylomicron pool + 0.5 TAG-VLDL pool  (extracellular)

18. 1-acylglycerol-3-phosphate pool formation and breakdown
   1-acylglycerol-3P pool -> 0.0004 1-acylglycerol-3P-10,13,16,19-doco + 0.0004 1-acylglycerol-3P-10,13,16-docosa + 0.0004 1-acylglycerol-3P-10-heptade + 0.0004 1-acylglycerol-3P-11,14,17-eico + 0.0004 1-acylglycerol-3P-11,14-eicosa + 0.0004 1-acylglycerol-3P-11-docose + 0.0004 1-acylglycerol-3P-11-eico + 0.0004 1-acylglycerol-3P-12,15,18,21-tetra + 0.0004 1-acylglycerol-3P-13,16,19-doco + 0.0004 1-acylglycerol-3P-13,16-docosa + 0.0004 1-acylglycerol-3P-13-docose + 0.0004 1-acylglycerol-3P-13-eicose + 0.0004 1-acylglycerol-3P-13-octade + 0.0004 1-acylglycerol-3P-15-tetra + 0.0278 1-acylglycerol-3P-4,7,10,13,16,19-doco + 0.0038 1-acylglycerol-3P-4,7,10,13,16-docosa + 0.0116 1-acylglycerol-3P-5,8,11,14,17-eico + 0.0004 1-acylglycerol-3P-5,8,11-eico + 0.0004 1-acylglycerol-3P-5-tetrade + 0.0004 1-acylglycerol-3P-6,9,12,15,18,21-tetra + 0.0004 1-acylglycerol-3P-6,9,12,15,18-tetraco + 0.0025 1-acylglycerol-3P-6,9,12,15-octa + 0.0004 1-acylglycerol-3P-6,9-octa + 0.0059 1-acylglycerol-3P-7,10,13,16,19-docosa + 0.0014 1-acylglycerol-3P-7,10,13,16-docosa + 0.0004 1-acylglycerol-3P-7-hexade + 0.0004 1-acylglycerol-3P-7-octade + 0.0004 1-acylglycerol-3P-7-tetrade + 0.0115 1-acylglycerol-3P-8,11,14,17-eico + 0.0004 1-acylglycerol-3P-8,11-eico + 0.0004 1-acylglycerol-3P-9,12,15,18,21-tetra + 0.0004 1-acylglycerol-3P-9,12,15,18-tetraco + 0.0004 1-acylglycerol-3P-9-eicose + 0.0004 1-acylglycerol-3P-9-heptade + 0.0004 1-acylglycerol-3P-9-octade + 0.0004 1-acylglycerol-3P-9-tetrade + 0.1083 1-acylglycerol-3P-arach + 0.025 1-acylglycerol-3P-cis-vac + 0.0215 1-acylglycerol-3P-dihomo-gamma + 0.0004 1-acylglycerol-3P-docosa + 0.0004 1-acylglycerol-3P-eico + 0.0029 1-acylglycerol-3P-gamma-lin + 0.0004 1-acylglycerol-3P-heneico + 0.0004 1-acylglycerol-3P-heptade + 0.0004 1-acylglycerol-3P-hexacosa + 0.0004 1-acylglycerol-3P-hexecose + 0.0004 1-acylglycerol-3P-laur + 0.1915 1-acylglycerol-3P-lin + 0.0084 1-acylglycerol-3P-linolen + 0.0133 1-acylglycerol-3P-myrist + 0.0004 1-acylglycerol-3P-nanode + 0.1545 1-acylglycerol-3P-ol + 0.222 1-acylglycerol-3P-palm + 0.0219 1-acylglycerol-3P-palmn + 0.0004 1-acylglycerol-3P-pentade + 0.1498 1-acylglycerol-3P-stea + 0.0004 1-acylglycerol-3P-tetraco + 0.0004 1-acylglycerol-3P-trico + 0.0004 1-acylglycerol-3P-tridec  (cytosol) Closed in the default model.

19. MAR00561
   0.0001 1-acylglycerol-3P-10,13,16,19-doco + 0.0001 1-acylglycerol-3P-10,13,16-docosa + 0.0001 1-acylglycerol-3P-10-heptade + 0.0001 1-acylglycerol-3P-11,14,17-eico + 0.0001 1-acylglycerol-3P-11,14-eicosa + 0.0001 1-acylglycerol-3P-11-docose + 0.0001 1-acylglycerol-3P-11-eico + 0.0001 1-acylglycerol-3P-12,15,18,21-tetra + 0.0001 1-acylglycerol-3P-13,16,19-doco + 0.0001 1-acylglycerol-3P-13,16-docosa + 0.0001 1-acylglycerol-3P-13-docose + 0.0001 1-acylglycerol-3P-13-eicose + 0.0001 1-acylglycerol-3P-13-octade + 0.0001 1-acylglycerol-3P-15-tetra + 0.0081 1-acylglycerol-3P-4,7,10,13,16,19-doco + 0.0016 1-acylglycerol-3P-4,7,10,13,16-docosa + 0.0003 1-acylglycerol-3P-5,8,11,14,17-eico + 0.0001 1-acylglycerol-3P-5,8,11-eico + 0.0001 1-acylglycerol-3P-5-tetrade + 0.0001 1-acylglycerol-3P-6,9,12,15,18,21-tetra + 0.0001 1-acylglycerol-3P-6,9,12,15,18-tetraco + 0.0025 1-acylglycerol-3P-6,9,12,15-octa + 0.0001 1-acylglycerol-3P-6,9-octa + 0.0018 1-acylglycerol-3P-7,10,13,16,19-docosa + 0.0032 1-acylglycerol-3P-7,10,13,16-docosa + 0.0229 1-acylglycerol-3P-7-hexade + 0.0001 1-acylglycerol-3P-7-octade + 0.0001 1-acylglycerol-3P-7-tetrade + 0.0001 1-acylglycerol-3P-8,11,14,17-eico + 0.0001 1-acylglycerol-3P-8,11-eico + 0.0001 1-acylglycerol-3P-9,12,15,18,21-tetra + 0.0001 1-acylglycerol-3P-9,12,15,18-tetraco + 0.0001 1-acylglycerol-3P-9-eicose + 0.0001 1-acylglycerol-3P-9-heptade + 0.0001 1-acylglycerol-3P-9-octade + 0.0001 1-acylglycerol-3P-9-tetrade + 0.0521 1-acylglycerol-3P-arach + 0.0217 1-acylglycerol-3P-cis-vac + 0.0023 1-acylglycerol-3P-dihomo-gamma + 0.0001 1-acylglycerol-3P-docosa + 0.0001 1-acylglycerol-3P-eico + 0.003 1-acylglycerol-3P-gamma-lin + 0.0001 1-acylglycerol-3P-heneico + 0.0001 1-acylglycerol-3P-heptade + 0.0001 1-acylglycerol-3P-hexacosa + 0.0001 1-acylglycerol-3P-hexecose + 0.0001 1-acylglycerol-3P-laur + 0.281 1-acylglycerol-3P-lin + 0.0119 1-acylglycerol-3P-linolen + 0.0024 1-acylglycerol-3P-myrist + 0.0001 1-acylglycerol-3P-nanode + 0.4226 1-acylglycerol-3P-ol + 0.12 1-acylglycerol-3P-palm + 0.0001 1-acylglycerol-3P-palmn + 0.0001 1-acylglycerol-3P-pentade + 0.0384 1-acylglycerol-3P-stea + 0.0001 1-acylglycerol-3P-tetraco + 0.0001 1-acylglycerol-3P-trico + 0.0001 1-acylglycerol-3P-tridec -> 1-acylglycerol-3P-bile-PC pool  (cytosol)
   Evidence: PMID 3111757 Closed in the default model.

20. acyl-CoA pool formation and breakdown
   acyl-CoA pool -> 0.0004 (10Z)-heptadecenoyl-CoA + 0.0004 (11Z)-docosenoyl-CoA + 0.0004 (11Z)-eicosenoyl-CoA + 0.0004 (11Z,14Z)-eicosadienoyl-CoA + 0.0004 (11Z,14Z,17Z)-eicosatrienoyl-CoA + 0.0004 (13Z)-docosenoyl-CoA + 0.0004 (13Z)-eicosenoyl-CoA + 0.0004 (13Z)-octadecenoyl-CoA + 0.0004 (13Z,16Z)-docosadienoyl-CoA + 0.0004 (15Z)-tetracosenoyl-CoA + 0.0038 (4Z,7Z,10Z,13Z,16Z)-docosapentaenoyl-CoA + 0.0278 (4Z,7Z,10Z,13Z,16Z,19Z)-docosahexaenoyl-CoA + 0.0004 (5Z,8Z,11Z)-eicosatrienoyl-CoA + 0.0116 (5Z,8Z,11Z,14Z,17Z)-eicosapentaenoyl-CoA + 0.0004 (6Z,9Z)-octadecadienoyl-CoA + 0.0025 (6Z,9Z,12Z,15Z)-octadecatetraenoyl-CoA + 0.0004 (6Z,9Z,12Z,15Z,18Z)-tetracosapentaenoyl-CoA + 0.0004 (6Z,9Z,12Z,15Z,18Z,21Z)-tetracosahexaenoyl-CoA + 0.0004 (7Z)-octadecenoyl-CoA + 0.0004 (7Z)-tetradecenoyl-CoA + 0.0014 (7Z,10Z,13Z,16Z)-docosatetraenoyl-CoA + 0.0059 (7Z,10Z,13Z,16Z,19Z)-docosapentaenoyl-CoA + 0.0004 (8Z,11Z)-eicosadienoyl-CoA + 0.0115 (8Z,11Z,14Z,17Z)-eicosatetraenoyl-CoA + 0.0004 (9E)-octadecenoyl-CoA + 0.0004 (9E)-tetradecenoyl-CoA + 0.0004 (9Z,12Z,15Z,18Z)-tetracosatetraenoyl-CoA + 0.0004 (9Z,12Z,15Z,18Z,21Z)-tetracosapentaenoyl-CoA + 0.0004 10,13,16,19-docosatetraenoyl-CoA + 0.0004 10,13,16-docosatrienoyl-CoA + 0.0004 12,15,18,21-tetracosatetraenoyl-CoA + 0.0004 13,16,19-docosatrienoyl-CoA + 0.0004 5-tetradecenoyl-CoA + 0.0004 7-hexadecenoyl-CoA + 0.0004 9-eicosenoyl-CoA + 0.0004 9-heptadecenoyl-CoA + 0.1083 arachidonyl-CoA + 0.025 cis-vaccenoyl-CoA + 0.0215 dihomo-gamma-linolenoyl-CoA + 0.0004 docosanoyl-CoA + 0.0004 eicosanoyl-CoA + 0.0029 gamma-linolenoyl-CoA + 0.0004 heneicosanoyl-CoA + 0.0004 heptadecanoyl-CoA + 0.0004 hexacosanoyl-CoA + 0.0004 hexacosenoyl-CoA + 0.0004 lauroyl-CoA + 0.0084 linolenoyl-CoA + 0.1915 linoleoyl-CoA + 0.0133 myristoyl-CoA + 0.0004 nonadecanoyl-CoA + 0.1545 oleoyl-CoA + 0.0219 palmitoleoyl-CoA + 0.222 palmitoyl-CoA + 0.0004 pentadecanoyl-CoA + 0.1498 stearoyl-CoA + 0.0004 tetracosanoyl-CoA + 0.0004 tricosanoyl-CoA + 0.0004 tridecanoyl-CoA  (cytosol) Closed in the default model.

21. MAR00553
   0.0001 (10Z)-heptadecenoyl-CoA + 0.0001 (11Z)-docosenoyl-CoA + 0.0001 (11Z)-eicosenoyl-CoA + 0.0001 (11Z,14Z)-eicosadienoyl-CoA + 0.0001 (11Z,14Z,17Z)-eicosatrienoyl-CoA + 0.0001 (13Z)-docosenoyl-CoA + 0.0001 (13Z)-eicosenoyl-CoA + 0.0001 (13Z)-octadecenoyl-CoA + 0.0001 (13Z,16Z)-docosadienoyl-CoA + 0.0001 (15Z)-tetracosenoyl-CoA + 0.0016 (4Z,7Z,10Z,13Z,16Z)-docosapentaenoyl-CoA + 0.0081 (4Z,7Z,10Z,13Z,16Z,19Z)-docosahexaenoyl-CoA + 0.0001 (5Z,8Z,11Z)-eicosatrienoyl-CoA + 0.0003 (5Z,8Z,11Z,14Z,17Z)-eicosapentaenoyl-CoA + 0.0001 (6Z,9Z)-octadecadienoyl-CoA + 0.0025 (6Z,9Z,12Z,15Z)-octadecatetraenoyl-CoA + 0.0001 (6Z,9Z,12Z,15Z,18Z)-tetracosapentaenoyl-CoA + 0.0001 (6Z,9Z,12Z,15Z,18Z,21Z)-tetracosahexaenoyl-CoA + 0.0001 (7Z)-octadecenoyl-CoA + 0.0001 (7Z)-tetradecenoyl-CoA + 0.0032 (7Z,10Z,13Z,16Z)-docosatetraenoyl-CoA + 0.0018 (7Z,10Z,13Z,16Z,19Z)-docosapentaenoyl-CoA + 0.0001 (8Z,11Z)-eicosadienoyl-CoA + 0.0001 (8Z,11Z,14Z,17Z)-eicosatetraenoyl-CoA + 0.0001 (9E)-octadecenoyl-CoA + 0.0001 (9E)-tetradecenoyl-CoA + 0.0001 (9Z,12Z,15Z,18Z)-tetracosatetraenoyl-CoA + 0.0001 (9Z,12Z,15Z,18Z,21Z)-tetracosapentaenoyl-CoA + 0.0001 10,13,16,19-docosatetraenoyl-CoA + 0.0001 10,13,16-docosatrienoyl-CoA + 0.0001 12,15,18,21-tetracosatetraenoyl-CoA + 0.0001 13,16,19-docosatrienoyl-CoA + 0.0001 5-tetradecenoyl-CoA + 0.0229 7-hexadecenoyl-CoA + 0.0001 9-eicosenoyl-CoA + 0.0001 9-heptadecenoyl-CoA + 0.0521 arachidonyl-CoA + 0.0217 cis-vaccenoyl-CoA + 0.0023 dihomo-gamma-linolenoyl-CoA + 0.0001 docosanoyl-CoA + 0.0001 eicosanoyl-CoA + 0.003 gamma-linolenoyl-CoA + 0.0001 heneicosanoyl-CoA + 0.0001 heptadecanoyl-CoA + 0.0001 hexacosanoyl-CoA + 0.0001 hexacosenoyl-CoA + 0.0001 lauroyl-CoA + 0.0119 linolenoyl-CoA + 0.281 linoleoyl-CoA + 0.0024 myristoyl-CoA + 0.0001 nonadecanoyl-CoA + 0.4226 oleoyl-CoA + 0.0001 palmitoleoyl-CoA + 0.12 palmitoyl-CoA + 0.0001 pentadecanoyl-CoA + 0.0384 stearoyl-CoA + 0.0001 tetracosanoyl-CoA + 0.0001 tricosanoyl-CoA + 0.0001 tridecanoyl-CoA -> acyl-CoA-bile-PC pool  (cytosol)
   Evidence: PMID 3111757 Closed in the default model.

22. cholesterol-ester pool formation and breakdown
   cholesterol-ester pool <-> 0.0004 cholesterol-ester-10,13,16,19-docosa + 0.0004 cholesterol-ester-10,13,16-docosa + 0.0004 cholesterol-ester-10-hepta + 0.0004 cholesterol-ester-11,14,17-eico + 0.0004 cholesterol-ester-11,14-eicosa + 0.0004 cholesterol-ester-11-docose + 0.0004 cholesterol-ester-11-eico + 0.0004 cholesterol-ester-12,15,18,21-tetracosa + 0.0004 cholesterol-ester-13,16,19-doco + 0.0004 cholesterol-ester-13,16-docosa + 0.0004 cholesterol-ester-13-docose + 0.0004 cholesterol-ester-13-eicose + 0.0004 cholesterol-ester-13-octade + 0.0004 cholesterol-ester-15-tetra + 0.0278 cholesterol-ester-4,7,10,13,16,19-doco + 0.0038 cholesterol-ester-4,7,10,13,16-docosa + 0.0116 cholesterol-ester-5,8,11,14,17-eico + 0.0004 cholesterol-ester-5,8,11-eico + 0.0004 cholesterol-ester-5-tetra + 0.0004 cholesterol-ester-6,9,12,15,18,21-tetra + 0.0004 cholesterol-ester-6,9,12,15,18-tetraco + 0.0025 cholesterol-ester-6,9,12,15-octa + 0.0004 cholesterol-ester-6,9-octa + 0.0059 cholesterol-ester-7,10,13,16,19-docosa + 0.0014 cholesterol-ester-7,10,13,16-docosa + 0.0004 cholesterol-ester-7-hexa + 0.0004 cholesterol-ester-7-octade + 0.0004 cholesterol-ester-7-tetrade + 0.0115 cholesterol-ester-8,11,14,17-eico + 0.0004 cholesterol-ester-8,11-eico + 0.0004 cholesterol-ester-9,12,15,18,21-tetra + 0.0004 cholesterol-ester-9,12,15,18-tetraco + 0.0004 cholesterol-ester-9-eicose + 0.0004 cholesterol-ester-9-heptade + 0.0004 cholesterol-ester-9-octa + 0.0004 cholesterol-ester-9-tetrade + 0.1083 cholesterol-ester-arach + 0.025 cholesterol-ester-cis-vac + 0.0215 cholesterol-ester-dihomo-gamma + 0.0004 cholesterol-ester-docosa + 0.0004 cholesterol-ester-eico + 0.0029 cholesterol-ester-gamma-lin + 0.0004 cholesterol-ester-heneico + 0.0004 cholesterol-ester-hepta + 0.0004 cholesterol-ester-hexacosa + 0.0004 cholesterol-ester-hexecose + 0.0004 cholesterol-ester-laur + 0.1915 cholesterol-ester-lin + 0.0084 cholesterol-ester-linolen + 0.0133 cholesterol-ester-myrist + 0.0004 cholesterol-ester-nanode + 0.1545 cholesterol-ester-ol + 0.222 cholesterol-ester-palm + 0.0219 cholesterol-ester-palmn + 0.0004 cholesterol-ester-penta + 0.1498 cholesterol-ester-stea + 0.0004 cholesterol-ester-tetraco + 0.0004 cholesterol-ester-trico + 0.0004 cholesterol-ester-tridec  (endoplasmic reticulum)

23. MAR00031
   0.19 1,2-diacylglycerol-LD-TAG pool + 0.0014 1-acyl-PE pool + 0.0024 1-radyl-2-acyl-sn-glycero-3-phosphocholine + 0.0006 2-lysolecithin pool + 0.005 cholesterol + 0.34 cholesterol-ester pool + 0.0008 O-1-alk-1-enyl-2-acyl-sn-glycero-3-phosphoethanolamine + 0.0092 PC-LD pool + 0.0034 PE-LD pool + 0.0016 PI pool + 0.0002 PS-LD pool + 0.0004 SM pool + 0.44 TAG-LD pool + 0.005 fatty acid pool -> lipid droplet  (cytosol)
   Genes: PLIN3 or FITM1 or PLIN2 or PLIN1 or PLIN4 or BSCL2 or CIDEA or FITM2 Closed in the default model.

24. MAR00032
   lipid droplet -> 0.19 1,2-diacylglycerol-LD-TAG pool + 0.0014 1-acyl-PE pool + 0.0024 1-radyl-2-acyl-sn-glycero-3-phosphocholine + 0.0006 2-lysolecithin pool + 0.005 cholesterol + 0.34 cholesterol-ester pool + 0.0008 O-1-alk-1-enyl-2-acyl-sn-glycero-3-phosphoethanolamine + 0.0092 PC-LD pool + 0.0034 PE-LD pool + 0.0016 PI pool + 0.0002 PS-LD pool + 0.0004 SM pool + 0.44 TAG-LD pool + 0.005 fatty acid pool  (cytosol)
   Genes: PRKACA or PRKACB or PRKACG or FABP4 or PPP1CA or PPP1CC or PPP1CB Closed in the default model.

25. Fatty acid pool formation and breakdown
   fatty acid pool -> 0.0004 (10Z)-heptadecenoic acid + 0.0004 (11Z,14Z)-eicosadienoic acid + 0.0004 (11Z,14Z,17Z)-eicosatrienoic acid + 0.0004 (13Z)-eicosenoic acid + 0.0004 (13Z)-octadecenoic acid + 0.0004 (13Z,16Z)-docosadienoic acid + 0.0038 (4Z,7Z,10Z,13Z,16Z)-DPA + 0.0004 (6Z,9Z)-octadecadienoic acid + 0.0004 (6Z,9Z,12Z,15Z,18Z)-TPA + 0.0004 (6Z,9Z,12Z,15Z,18Z,21Z)-THA + 0.0004 (7Z)-octadecenoic acid + 0.0004 (7Z)-tetradecenoic acid + 0.0004 (9E)-tetradecenoic acid + 0.0004 (9Z,12Z,15Z,18Z)-TTA + 0.0004 (9Z,12Z,15Z,18Z,21Z)-TPA + 0.0004 10,13,16,19-docosatetraenoic acid + 0.0004 10,13,16-docosatriynoic acid + 0.0004 12,15,18,21-tetracosatetraenoic acid + 0.0004 13,16,19-docosatrienoic acid + 0.0004 7-palmitoleic acid + 0.0004 8,11-eicosadienoic acid + 0.0004 9-eicosenoic acid + 0.0004 9-heptadecylenic acid + 0.0014 adrenic acid + 0.1083 arachidonate + 0.0004 behenic acid + 0.0004 cerotic acid + 0.0004 cis-cetoleic acid + 0.0004 cis-erucic acid + 0.0004 cis-gondoic acid + 0.025 cis-vaccenic acid + 0.0278 DHA + 0.0215 dihomo-gamma-linolenate + 0.0059 DPA + 0.0004 eicosanoate + 0.0004 elaidate + 0.0116 EPA + 0.0029 gamma-linolenate + 0.0004 henicosanoic acid + 0.0004 lauric acid + 0.0004 lignocerate + 0.1915 linoleate + 0.0084 linolenate + 0.0004 margaric acid + 0.0004 mead acid + 0.0133 myristic acid + 0.0004 nervonic acid + 0.0004 nonadecylic acid + 0.1545 oleate + 0.0115 omega-3-arachidonic acid + 0.222 palmitate + 0.0219 palmitolate + 0.0004 pentadecylic acid + 0.0004 physeteric acid + 0.1498 stearate + 0.0025 stearidonic acid + 0.0004 tricosanoic acid + 0.0004 tridecylic acid + 0.0004 ximenic acid  (cytosol) Closed in the default model.

Genes: MGLL, ABHD12, ABHD6, LPL, PLIN3, FITM1, PLIN2, PLIN1, PLIN4, BSCL2, CIDEA, FITM2, PRKACA, PRKACB, PRKACG, FABP4, PPP1CA, PPP1CC, PPP1CB